De Novo Triacylglycerol Biosynthesis TG(8:0/i-16:0/i-20:0) (SMP0110335, PW111378)

Organism: Bos taurus
Category: Metabolic
Propagated by homology from PW038561

Description
A triglyceride (TG, triacylglycerol, TAG, or triacylglyceride) is an ester derived from glycerol and three fatty acids. Triglycerides are the main constituents of body fat in humans and other animals, as well as vegetable fat. They are also present in the blood to enable the bidirectional transference of adipose fat and blood glucose from the liver, and are a major component of human skin oils (Wikipedia). De novo biosynthesis of triglycerides is also known as the phosphatidic acid pathway, and it is mainly associated with the liver and adipose tissue. All membrane-localized enzymes are coloured dark green in the image. First, dihydroxyacetone phosphate (or glycerone phosphate) from glycolysis is used by the cytosolic enzyme glycerol-3-phosphate dehydrogenase [NAD(+)] to synthesize sn-glycerol 3-phosphate. Second, the mitochondrial outer membrane enzyme glycerol-3-phosphate acyltransferase esterifies an acyl-group to the sn-1 position of sn-glycerol 3-phosphate to form 1-acyl-sn-glycerol 3-phosphate (lysophosphatidic acid or LPA). The next three steps are localized to the endoplasmic reticulum membrane. The enzyme 1-acyl-sn-glycerol-3-phosphate acyltransferase converts LPA into phosphatidic acid (1,2-diacyl-sn-glycerol 3-phosphate) by esterifying an acyl-group to the sn-2 position of the glycerol backbone. Next, magnesium-dependent phosphatidate phosphatase catalyzes the conversion of phosphatidic acid into diacylglycerol. Last, the enzyme diacylglycerol O-acyltransferase synthesizes triacylglycerol from diacylglycerol and a fatty acyl-CoA.

Steps
1. NADH + Dihydroxyacetone phosphate + Hydrogen Ion => NAD + Glycerol 3-phosphate; catalyst: Glycerol-3-phosphate dehydrogenase [NAD(+)], cytoplasmic (GPD1)
2. Octanoyl-CoA + Glycerol 3-phosphate => Coenzyme A + LPA(8:0/0:0); catalyst: Dihydroxyacetone phosphate acyltransferase (GNPAT)
3. Transport: LPA(8:0/0:0) [Mitochondrial Outer Membrane] => LPA(8:0/0:0) [Endoplasmic Reticulum Membrane]
4. LPA(8:0/0:0) + Isohexadecanoyl-CoA => Coenzyme A + PA(8:0/i-16:0); catalyst: 1-acyl-sn-glycerol-3-phosphate acyltransferase alpha (AGPAT1)
5. Water + PA(8:0/i-16:0) => DG(8:0/i-16:0/0:0) + Phosphate; catalyst: Lipin 1 (LPIN1)
6. DG(8:0/i-16:0/0:0) + Isoeicosanoyl-CoA => Coenzyme A + TG(8:0/i-16:0/i-20:0); catalyst: Diacylglycerol O-acyltransferase 1 (DGAT1)

Linked pathways
Glycolysis via Dihydroxyacetone phosphate

Proteins
Glycerol-3-phosphate dehydrogenase [NAD(+)], cytoplasmic (GPD1, Q5EA88); Dihydroxyacetone phosphate acyltransferase (GNPAT, A4IF87); Lipin 1 (LPIN1, E1BPE8); Diacylglycerol O-acyltransferase 1 (DGAT1, Q8MK44); 1-acyl-sn-glycerol-3-phosphate acyltransferase alpha (AGPAT1, Q95JH2)

Metabolites
Coenzyme A; DG(8:0/i-16:0/0:0); Dihydroxyacetone phosphate; Glycerol 3-phosphate; Hydrogen Ion; Isoeicosanoyl-CoA; Isohexadecanoyl-CoA; LPA(8:0/0:0); NAD; NADH; Octanoyl-CoA; PA(8:0/i-16:0); Phosphate; TG(8:0/i-16:0/i-20:0); Water

References
PMID 8944226